Path2Models BMID000000142275: Ubiquinone and other terpenoid-quinone biosynthesis
Organism: Pyrococcus furiosus COM1
9 reactions and 7 genes.
The model assigns no subsystems; reactions are grouped by the KEGG pathway of their KEGG reaction, so a group may be only a fragment of its pathway. Arrows are two-way because the pipeline did not curate directions.

- H(+) + 4-Hydroxy-3-polyprenylbenzoate <=> CO(2) + 2-Polyprenylphenol in the intracellular. 4-hydroxy-3-polyprenylbenzoate carboxy-lyase (EC 4.1.1.-), encoded by PFC_RS03440 [PFC_03535]. KEGG R04985.
- H(+) + 4-hydroxy-3-octaprenylbenzoate <=> CO(2) + 2-octaprenylphenol in the intracellular. 3-octaprenyl-4-hydroxybenzoate carboxy-lyase (EC 4.1.1.-), encoded by PFC_RS03440 [PFC_03535]. KEGG R04986.
- H(+) + Phylloquinone + S-adenosyl-L-homocysteine <=> S-adenosyl-L-methionine + demethylphylloquinone in the intracellular. R06859 (EC 2.1.1.163), encoded by cpaM [PFC_02785]. KEGG R06859.
- H(+) + S-adenosyl-L-homocysteine + Menaquinone <=> S-adenosyl-L-methionine + 2-Demethylmenaquinone in the intracellular. S-adenosyl-L-methione:demethylmenaquinone methyltransferase (EC 2.1.1.163), encoded by cpaM [PFC_02785]. KEGG R04993.
- S-adenosyl-L-homocysteine + 2-Polyprenyl-3-methyl-6-methoxy-1,4-benzoquinone <=> S-adenosyl-L-methionine + 2-Polyprenyl-6-methoxy-1,4-benzoquinone in the intracellular. R08774 (EC 2.1.1.201), encoded by cpaM [PFC_02785]. KEGG R08774.
- H(+) + S-adenosyl-L-homocysteine + 2-Octaprenyl-3-methyl-6-methoxy-1,4-benzoquinone <=> S-adenosyl-L-methionine + 6-methoxy-2-octaprenyl-1,4-benzoquinone in the intracellular. methyltransferase (EC 2.1.1.163, 2.1.1.201), encoded by cpaM [PFC_02785]. KEGG R04990.
- 2-oxoglutarate + L-tyrosine zwitterion <=> 3-(4-hydroxyphenyl)pyruvate + L-glutamate in the intracellular. L-tyrosine:2-oxoglutarate aminotransferase (EC 2.6.1.1, 2.6.1.5, 2.6.1.57, 2.6.1.9), encoded by PFC_RS01740 [PFC_01730] or PFC_RS09985 [PFC_10095] or PFC_RS00530 [PFC_00530] or hisC [PFC_10280]. KEGG R00734.
- H(+) + diphosphate(3-) + 4-Hydroxy-3-polyprenylbenzoate <=> 4-hydroxybenzoate + all-trans-Polyprenyl diphosphate in the intracellular. Polyisopentenylpyrolinate:4-hydroxybenzoate nonaprenyltransferase (EC 2.5.1.-, 2.5.1.39), encoded by PFC_RS08655 [PFC_08765]. KEGG R05000.
- 4-hydroxybenzoate + all-trans-Octaprenyl diphosphate <=> diphosphate(3-) + 4-hydroxy-3-octaprenylbenzoate in the intracellular. all-trans-octaprenyl-diphosphate:4-hydroxybenzoate 3-octaprenyltransferase (EC 2.5.1.-, 2.5.1.39), encoded by PFC_RS08655 [PFC_08765]. KEGG R05615.

Genes: PFC_RS03440, PFC_RS08655, cpaM, PFC_RS01740, PFC_RS09985, PFC_RS00530, hisC